Histidine metabolism in Escherichia coli str. K-12 substr. MG1655
Subsystem of ecoli-GEM-notannoted (hongzhonglu/AlphaGEM), a genome-scale metabolic model of Escherichia coli str. K-12 substr. MG1655. It holds 10 reactions and 9 genes.
The model file names no subsystems; reactions are grouped by the subsystem or pathway that their identifiers have in BiGG, VMH, KEGG or MetaCyc, so a group may be only a fragment of its pathway.

reaction | equation | compartment | EC | gene rule | PMID
PRPPS: phosphoribosylpyrophosphate synthetase | ATP + alpha-D-Ribose 5-phosphate <=> H+ + AMP + 5-Phospho-alpha-D-ribose 1-diphosphate | cytoplasm | 2.7.6.1 | prs | -
ATPPRT: ATP phosphoribosyltransferase | ATP + 5-Phospho-alpha-D-ribose 1-diphosphate => Diphosphate + 1-(5-Phosphoribosyl)-ATP | cytoplasm | 2.4.2.17 | hisG | -
PRATPP: phosphoribosyl-ATP pyrophosphatase | H2O + 1-(5-Phosphoribosyl)-ATP => H+ + Diphosphate + 1-(5-Phosphoribosyl)-AMP | cytoplasm | 3.6.1.31 | hisI | -
PRAMPC: phosphoribosyl-AMP cyclohydrolase | H2O + 1-(5-Phosphoribosyl)-AMP => 1-(5-Phosphoribosyl)-5-[(5-phosphoribosylamino)methylideneamino]imidazole-4-carboxamide | cytoplasm | 3.5.4.19 | hisI | -
rhea_15469_c: 1-(5-phosphoribosyl)-5-[(5-phosphoribosylamino)methylideneamino)imidazole-4-carboxamide isomerase | 1-(5-Phosphoribosyl)-5-[(5-phosphoribosylamino)methylideneamino]imidazole-4-carboxamide <=> 5-[(5-phospho-1-deoxyribulos-1-ylamino)methylideneamino]-1-(5-phosphoribosyl)imidazole-4-carboxamide | cytoplasm | - | hisA | -
IG3PS: Imidazole-glycerol-3-phosphate synthase | L-Glutamine + 5-[(5-phospho-1-deoxyribulos-1-ylamino)methylideneamino]-1-(5-phosphoribosyl)imidazole-4-carboxamide => H+ + L-Glutamate + D-erythro-1-(Imidazol-4-yl)glycerol 3-phosphate + 5-Amino-1-(5-Phospho-D-ribosyl)imidazole-4-carboxamide | cytoplasm | 2.4.2.-, 4.1.3.-, 4.3.2. | hisH and hisF | -
rhea_23744_c: histidinol-phosphate transaminase | L-Glutamate + 3-(Imidazol-4-yl)-2-oxopropyl phosphate => 2-Oxoglutarate + L-Histidinol phosphate | cytoplasm | - | hisC | -
HISTP: histidinol-phosphatase | H2O + L-Histidinol phosphate => Phosphate + L-Histidinol | cytoplasm | 3.1.3.15 | hisB | -
rhea_20641_c: histidinol dehydrogenase | H2O + 2 NAD+ + L-Histidinol => 3 H+ + L-Histidine + 2 NADH | cytoplasm | - | hisD | -
IGPDH: imidazoleglycerol-phosphate dehydratase | D-erythro-1-(Imidazol-4-yl)glycerol 3-phosphate => H2O + 3-(Imidazol-4-yl)-2-oxopropyl phosphate | cytoplasm | 4.2.1.19 | hisB | -